Cardiolipin Biosynthesis CL(i-13:0/i-13:0/i-15:0/i-20:0) (SMP0057382, PW058303)

Organism: Homo sapiens
Category: Disease

Summary
Cardiolipin (CL) is an important component of the inner mitochondrial membrane where it constitutes about 20% of the total lipid composition. It is essential for the optimal function of numerous enzymes that are involved in mitochondrial energy metabolism. (Wikipedia) Cardiolipin biosynthesis occurs mainly in the mitochondria, but there also exists an alternative synthesis route for CDP-diacylglycerol that takes place in the endoplasmic reticulum. This second route may supplement this pathway. All membrane-localized enzymes are coloured dark green in the image. First, dihydroxyacetone phosphate (or glycerone phosphate) from glycolysis is used by the cytosolic enzyme glycerol-3-phosphate dehydrogenase [NAD(+)] to synthesize sn-glycerol 3-phosphate. Second, the mitochondrial outer membrane enzyme glycerol-3-phosphate acyltransferase esterifies an acyl-group to the sn-1 position of sn-glycerol 3-phosphate to form 1-acyl-sn-glycerol 3-phosphate (lysophosphatidic acid or LPA). Third, the enzyme 1-acyl-sn-glycerol-3-phosphate acyltransferase converts LPA into phosphatidic acid (PA or 1,2-diacyl-sn-glycerol 3-phosphate) by esterifying an acyl-group to the sn-2 position of the glycerol backbone. PA is then transferred to the inner mitochondrial membrane to continue cardiolipin synthesis. Fourth, magnesium-dependent phosphatidate cytidylyltransferase catalyzes the conversion of PA into CDP-diacylglycerol. Fifth, CDP-diacylglycerol--glycerol-3-phosphate 3-phosphatidyltransferase synthesizes phosphatidylglycerophosphate (PGP). Sixth, phosphatidylglycerophosphatase and protein-tyrosine phosphatase dephosphorylates PGP to form phosphatidylglycerol (PG). Last, cardiolipin synthase catalyzes the synthesis of cardiolipin by transferring a phosphatidyl group from a second CDP-diacylglycerol to PG. It requires a divalent metal cation cofactor. Newly synthesized cardiolipins undergo remodeling, a process carried out by the enzyme tafazzin. A mutated tafazzin gene disrupts this post-synthetic remodeling and causes Barth syndrome (BTHS), an X-linked human disease (PMID: 16973164). BTHS patients seem to lack acyl specificity and consequently, many potential cardiolipin species can exist (PMID: 16226238).

Steps
1. NADH + Dihydroxyacetone phosphate + Hydrogen Ion => NAD + Glycerol 3-phosphate; catalysed by Glycerol-3-phosphate dehydrogenase [NAD(+)], cytoplasmic (GPD1)
2. Isotridecanoyl-CoA + Glycerol 3-phosphate => Coenzyme A + LPA(i-13:0/0:0); catalysed by Glycerol-3-phosphate acyltransferase 1, mitochondrial (GPAM)
3. LPA(i-13:0/0:0) + Isotridecanoyl-CoA => Coenzyme A + PA(i-13:0/i-13:0); catalysed by 1-acyl-sn-glycerol-3-phosphate acyltransferase epsilon (AGPAT5)
4. Cytidine triphosphate + PA(i-13:0/i-13:0) => CDP-DG(i-13:0/i-13:0) + Pyrophosphate; catalysed by Phosphatidate cytidylyltransferase 2 (CDS2); EC 2.7.7.41
5. CDP-DG(i-13:0/i-13:0) + Glycerol 3-phosphate => Cytidine monophosphate + PGP(i-13:0/i-13:0); catalysed by CDP-diacylglycerol--glycerol-3-phosphate 3-phosphatidyltransferase, mitochondrial (PGS1); EC 2.7.8.5
6. Water + PGP(i-13:0/i-13:0) => Phosphate + PG(i-13:0/i-13:0); catalysed by Phosphatidylglycerophosphatase and protein-tyrosine phosphatase 1 (PTPMT1)
7. CDP-DG(i-15:0/i-20:0) + PG(i-13:0/i-13:0) => Cytidine monophosphate + CL(i-13:0/i-13:0/i-15:0/i-20:0); catalysed by Cardiolipin synthase (CRLS1)

Linked pathways
Glycolysis via Dihydroxyacetone phosphate

Proteins
Phosphatidate cytidylyltransferase 2 (CDS2, O95674); Cardiolipin synthase (CRLS1, Q9UJA2); CDP-diacylglycerol--glycerol-3-phosphate 3-phosphatidyltransferase, mitochondrial (PGS1, Q32NB8); Glycerol-3-phosphate acyltransferase 1, mitochondrial (GPAM, Q9HCL2); Glycerol-3-phosphate dehydrogenase [NAD(+)], cytoplasmic (GPD1, P21695); Phosphatidylglycerophosphatase and protein-tyrosine phosphatase 1 (PTPMT1, Q8WUK0); 1-acyl-sn-glycerol-3-phosphate acyltransferase epsilon (AGPAT5, Q9NUQ2)

Metabolites
CDP-DG(i-13:0/i-13:0); CDP-DG(i-15:0/i-20:0); CL(i-13:0/i-13:0/i-15:0/i-20:0); Coenzyme A; Cytidine monophosphate; Cytidine triphosphate; Dihydroxyacetone phosphate; Glycerol 3-phosphate; Hydrogen Ion; Isotridecanoyl-CoA; LPA(i-13:0/0:0); NAD; NADH; PA(i-13:0/i-13:0); PG(i-13:0/i-13:0); PGP(i-13:0/i-13:0); Phosphate; Pyrophosphate; Water

References
PMID 16678169, PMID 21173190, PMID 22409430, PMID 18238778, PMID 16460752, PMID 24549054, PMID 7772607, PMID 14702039, PMID 17974005